Threonine and Lysine Metabolism in Rhodobacter sphaeroides ATCC 17025
Subsystem of EMBL GEMs Rhodobacter sphaeroides ATCC 17025, a genome-scale metabolic model of Rhodobacter sphaeroides ATCC 17025. It holds 12 reactions and 16 genes.
The model file names no subsystems; reactions are grouped by the subsystem or pathway that their identifiers have in BiGG, VMH, KEGG or MetaCyc, so a group may be only a fragment of its pathway.

- L-Aspartate + ATP <=> 4-Phospho-L-aspartate + ADP in the cytosol. Aspartate kinase (EC 2.7.2.4), encoded by WP_011907691.1.
- L-Aspartate 4-semialdehyde + NADP+ + Phosphate <=> 4-Phospho-L-aspartate + H+ + NADPH in the cytosol. Aspartate-semialdehyde dehydrogenase (EC 1.2.1.11), encoded by WP_011907104.1.
- L-Allo-threonine + NADP+ <=> L-2-Amino-3-oxobutanoate + H+ + NADPH in the cytosol. L-allo-threonine dehydrogenase (EC 1.1.1.381), encoded by WP_011908100.1 or WP_011910274.1.
- L-Homoserine + NADP+ <=> L-Aspartate 4-semialdehyde + H+ + NADPH in the cytosol. Homoserine dehydrogenase (NADPH) (EC 1.1.1.3), encoded by WP_011907884.1.
- L-Aspartate 4-semialdehyde + Pyruvate => 2,3-Dihydrodipicolinate + H+ + 2 H2O in the cytosol. Dihydrodipicolinate synthase, encoded by WP_011907192.1 or WP_011909053.1.
- 2,3-Dihydrodipicolinate + H+ + NADPH => NADP+ + 2,3,4,5-Tetrahydrodipicolinate in the cytosol. Dihydrodipicolinate reductase (NADPH) (EC 1.3.1.26), encoded by WP_011909870.1.
- H2O + Succinyl-CoA + 2,3,4,5-Tetrahydrodipicolinate => CoA + N-Succinyl-2-L-amino-6-oxoheptanedioate in the cytosol. Tetrahydrodipicolinate succinylase (EC 2.3.1.117), encoded by WP_011907116.1.
- 2-Oxoglutarate + N-Succinyl-LL-2,6-diaminoheptanedioate <=> L-Glutamate + N-Succinyl-2-L-amino-6-oxoheptanedioate in the cytosol. Succinyldiaminopimelate transaminase (EC 2.6.1.17), encoded by WP_011909844.1 or WP_011910048.1.
- H2O + N-Succinyl-LL-2,6-diaminoheptanedioate => LL-2,6-Diaminoheptanedioate + Succinate in the cytosol. Succinyl-diaminopimelate desuccinylase (EC 3.5.1.18), encoded by WP_011907118.1 or WP_011909451.1.
- LL-2,6-Diaminoheptanedioate <=> Meso-2,6-Diaminoheptanedioate in the cytosol. Diaminopimelate epimerase (EC 5.1.1.7), encoded by WP_011909924.1.
- Meso-2,6-Diaminoheptanedioate + H+ => CO2 + L-Lysine in the cytosol. Diaminopimelate decarboxylase (EC 4.1.1.20), encoded by WP_011909406.1.
- H2O + O-Phospho-L-homoserine => Phosphate + L-Threonine in the cytosol. Threonine synthase (EC 4.2.3.1), encoded by WP_011907675.1.